One subsystem of Path2Models BMID000000141720, a genome-scale metabolic model of Pseudoalteromonas atlantica (strain T6c / ATCC BAA-1087): 4 reactions and 2 genes.
The model assigns no subsystems; reactions are grouped by the KEGG pathway of their KEGG reaction, so a group may be only a fragment of its pathway. Arrows are two-way because the pipeline did not curate directions.

1. protein N6-(octanoyl)lysine:sulfur sulfurtransferase, EC 2.8.1.8
   2 5'-deoxyadenosine + 2 L-methionine zwitterion + a [lipoyl-carrier protein] N6-lipoyl-L-lysine <=> 2 S-adenosyl-L-methionine + Protein N6-(octanoyl)lysine + 2 a sulfur acceptor  (intracellular)
   Genes: Patl_1553
   KEGG R07767

2. octanoyl-[acp]:protein N6-octanoyltransferase, EC 2.3.1.181
   apoprotein + octanoyl-[acyl-carrier protein] <=> Protein N6-(octanoyl)lysine + holo-[acyl-carrier protein]  (intracellular)
   Genes: Patl_1554
   KEGG R07766

3. lipoyl-[acp]:protein N6-lipoyltransferase, EC 2.3.1.181
   holo-[acyl-carrier protein] + a [lipoyl-carrier protein] N6-lipoyl-L-lysine <=> Lipoyl-[acp] + apoprotein  (intracellular)
   Genes: Patl_1554
   KEGG R07769

4. octanoyl-[acp]:sulfur sulfurtransferase, EC 2.8.1.8
   2 5'-deoxyadenosine + 2 L-methionine zwitterion + Lipoyl-[acp] <=> 2 S-adenosyl-L-methionine + 2 a sulfur acceptor + octanoyl-[acyl-carrier protein]  (intracellular)
   Genes: Patl_1553
   KEGG R07768

Subsystem: Lipoic acid metabolism